One subsystem of AGORA2 Bacillus cereus VD154, a genome-scale metabolic model of Bacillus cereus VD154, version 2.01: 4 reactions and 1 gene.

1. 1,7-dimethylxanthine:oxygen oxidoreductase
   H2O + O2 + Paraxanthine -> 1,7-Dimethyluric acid + Hydrogen peroxide  (cytosol)
   Genes: WP_000940069.1

2. 1-methylxanthine:oxygen oxidoreductase
   1-Methylxanthine + H2O + O2 -> 1-Methyluric acid + Hydrogen peroxide  (cytosol)
   Genes: WP_000940069.1

3. 3,7-dimethylxanthine:oxygen oxidoreductase
   3,7-Dimethylxanthine + H2O + O2 -> 3,7-Dimethyluric acid + Hydrogen peroxide  (cytosol)
   Genes: WP_000940069.1

4. 7-methylxanthine:oxygen oxidoreductase
   7-Methylxanthine + H2O + O2 -> 7-Methyluric acid + Hydrogen peroxide  (cytosol)
   Genes: WP_000940069.1

Subsystem: Caffeine metabolism